A KEGG organism pathway
Organism: Pseudonocardia sp. HH130629-09 (Prokaryotes > Bacteria > Actinomycetota > Pseudonocardia)
Genes are placed on KEGG's reference pathway by orthology. The organism may not use every step.

[Reactions]
- Malonyl-CoA => 6-Methylsalicylate. Acetyl-CoA + 3 Malonyl-CoA + NADPH + H+ <=> 6-Methylsalicylate + 4 CoA + 3 CO2 + NADP+ + H2O (R07253, EC 2.3.1.165). Catalysed by 6-methylsalicylic acid synthase: XF36_29085.

[Other genes on the map]
- XF36_05160: epoxide hydrolase [K21159]
- XF36_03760: epoxide hydrolase [K21159]

The pathway described above: Biosynthesis of enediyne antibiotics - Pseudonocardia sp. HH130629-09
KEGG pathway pseh01059
Class: Metabolism > Metabolism of terpenoids and polyketides
